Lactobacillus plantarum strain TMW 1.1623 (Tjmoutinho/Lactobacillus): Anthocyanin biosynthesis
Organism: Lactiplantibacillus plantarum
6 reactions and 1 gene.
The model file names no subsystems; reactions are grouped by the subsystem or pathway that their identifiers have in BiGG, VMH, KEGG or MetaCyc, so a group may be only a fragment of its pathway.

- 4-Coumaroyl-CoA + Pelargonin <-> CoA + Pelargonidin 3-O-beta-D-glucoside 5-O-(6-coumaroyl-beta-D-glucoside) in the cytosol. hydroxycinnamoyl-CoA:anthocyanidin 3,5-diglucoside 5-O-glucoside-6'''-O-hydroxycinnamoyltransferase (EC 2.3.1.153), encoded by 1590_._472_._peg_._402.
- Caffeoyl-CoA + Cyanin <-> CoA + Cyanidin 3-glucoside 5-caffeoylglucoside in the cytosol. hydroxycinnamoyl-CoA:anthocyanidin 3,5-diglucoside 5-O-glucoside-6'''-O-hydroxycinnamoyltransferase (EC 2.3.1.153), encoded by 1590_._472_._peg_._402.
- Caffeoyl-CoA + Delphin <-> CoA + Delphinidin 3-glucoside 5-caffoyl-glucoside in the cytosol. hydroxycinnamoyl-CoA:anthocyanidin 3,5-diglucoside 5-O-glucoside-6'''-O-hydroxycinnamoyltransferase (EC 2.3.1.153), encoded by 1590_._472_._peg_._402.
- 4-Coumaroyl-CoA + Delphin <-> CoA + Delphinidin 3-O-beta-D-glucoside 5-O-(6-coumaroyl-beta-D-glucoside) in the cytosol. hydroxycinnamoyl-CoA:anthocyanidin 3,5-diglucoside 5-O-glucoside-6'''-O-hydroxycinnamoyltransferase (EC 2.3.1.153), encoded by 1590_._472_._peg_._402.
- Caffeoyl-CoA + Pelargonin <-> CoA + Pelargonidin 3-glucoside 5-caffeoylglucoside in the cytosol. hydroxycinnamoyl-CoA:anthocyanidin 3,5-diglucoside 5-O-glucoside-6'''-O-hydroxycinnamoyltransferase (EC 2.3.1.153), encoded by 1590_._472_._peg_._402.
- 4-Coumaroyl-CoA + Cyanin <-> CoA + Cyanidin 3-O-beta-D-glucoside 5-O-(6-coumaroyl-beta-D-glucoside) in the cytosol. hydroxycinnamoyl-CoA:anthocyanidin 3,5-diglucoside 5-O-glucoside-6'''-O-hydroxycinnamoyltransferase (EC 2.3.1.153), encoded by 1590_._472_._peg_._402.